De Novo Triacylglycerol Biosynthesis TG(18:2(9Z,12Z)/18:3(9Z,12Z,15Z)/20:4(5Z,8Z,11Z,14Z)) (SMP0086260, PW087279)

Organism: Caenorhabditis elegans
Category: Metabolic

Description
A triglyceride (TG, triacylglycerol, TAG, or triacylglyceride) is an ester derived from glycerol and three fatty acids. Triglycerides are the main constituents of body fat in humans and other animals, as well as vegetable fat (Wikipedia). De novo biosynthesis of triglycerides is also known as the phosphatidic acid pathway. All membrane-localized enzymes are coloured dark green in the image. First, dihydroxyacetone phosphate (or glycerone phosphate) from glycolysis is used by the cytoplasmic enzyme glycerol-3-phosphate dehydrogenase [NAD(+)] to synthesize sn-glycerol 3-phosphate. Second, the mitochondrial outer membrane enzyme glycerol-3-phosphate acyltransferase esterifies an acyl-group to the sn-1 position of sn-glycerol 3-phosphate to form 1-acyl-sn-glycerol 3-phosphate (lysophosphatidic acid or LPA). The next three steps are localized to the endoplasmic reticulum membrane. The enzyme 1-acyl-sn-glycerol-3-phosphate acyltransferase converts LPA into phosphatidic acid (1,2-diacyl-sn-glycerol 3-phosphate) by esterifying an acyl-group to the sn-2 position of the glycerol backbone. Next, phosphatidate phosphatase catalyzes the conversion of phosphatidic acid into diacylglycerol. Last, the enzyme diacylglycerol O-acyltransferase synthesizes triacylglycerol from diacylglycerol and a fatty acyl-CoA.

Proteins
Probable glycerol-3-phosphate dehydrogenase 2 (gpdh-2, P34517); O-acyltransferase (mboa-2, Q9NCE1); LiPIN (Mammalian lipodystrophy associated) homolog (lpin-1, Q9XXT5); Putative 1-acyl-sn-glycerol-3-phosphate acyltransferase acl-1 (acl-1, Q93841); Probable glycerol-3-phosphate acyltransferase, mitochondrial (acl-6, Q22949)

Metabolites
Arachidonyl-CoA; Coenzyme A; DG(18:2(9Z,12Z)/18:3(9Z,12Z,15Z)/0:0); Dihydroxyacetone phosphate; Glycerol 3-phosphate; Hydrogen Ion; LPA(18:2(9Z,12Z)/0:0); Linoleoyl-CoA; NAD; NADH; PA(18:2(9Z,12Z)/18:3(9Z,12Z,15Z)); Phosphate; TG(18:2(9Z,12Z)/18:3(9Z,12Z,15Z)/20:4(5Z,8Z,11Z,14Z)); Water; alpha-Linolenoyl-CoA

Reactions and transport
1. NADH + Dihydroxyacetone phosphate + Hydrogen Ion => NAD + Glycerol 3-phosphate; enzyme: Glycerol-3-phosphate dehydrogenase [NAD(+)], cytoplasmic (gpdh-2)
2. Linoleoyl-CoA + Glycerol 3-phosphate => Coenzyme A + LPA(18:2(9Z,12Z)/0:0); enzyme: Probable glycerol-3-phosphate acyltransferase, mitochondrial (acl-6)
3. Transport: LPA(18:2(9Z,12Z)/0:0) [Mitochondrial Outer Membrane] => LPA(18:2(9Z,12Z)/0:0) [Endoplasmic Reticulum Membrane]
4. alpha-Linolenoyl-CoA + LPA(18:2(9Z,12Z)/0:0) => Coenzyme A + PA(18:2(9Z,12Z)/18:3(9Z,12Z,15Z)); enzyme: Putative 1-acyl-sn-glycerol-3-phosphate acyltransferase acl-1 (acl-1)
5. PA(18:2(9Z,12Z)/18:3(9Z,12Z,15Z)) + Water => DG(18:2(9Z,12Z)/18:3(9Z,12Z,15Z)/0:0) + Phosphate; enzyme: LiPIN (Mammalian lipodystrophy associated) homolog (lpin-1)
6. DG(18:2(9Z,12Z)/18:3(9Z,12Z,15Z)/0:0) + Arachidonyl-CoA => Coenzyme A + TG(18:2(9Z,12Z)/18:3(9Z,12Z,15Z)/20:4(5Z,8Z,11Z,14Z)); enzyme: O-acyltransferase (mboa-2)

Linked pathways
Glycolysis via Dihydroxyacetone phosphate

References
PMID 8944226, PMID 28978773, PMID 26121959